Pathway: Metabolic pathways - Solanum tuberosum (potato) (part 6 of 14)
KEGG pathway sot01100
Organism: Solanum tuberosum (potato) (Eukaryotes > Plants > Eudicots > Nightshade family)
Genes are placed on KEGG's reference pathway by orthology. The organism may not use every step.

[Flavonoid biosynthesis, naringenin => pelargonidin (module M00138, complete in this genome)]
1. Naringenin <=> Dihydrokaempferol. Naringenin + 2-Oxoglutarate + Oxygen <=> Dihydrokaempferol + Succinate + CO2 (R02444, EC 1.14.11.9). Catalysed by naringenin 3-dioxygenase: F3H (102577463).
2. Dihydrokaempferol <=> cis-3,4-Leucopelargonidin. cis-3,4-Leucopelargonidin + NADP+ <=> Dihydrokaempferol + NADPH + H+ (R03123, EC 1.1.1.219). Catalysed by bifunctional dihydroflavonol 4-reductase/flavanone 4-reductase: 102577487, DFR (102587107).
3. cis-3,4-Leucopelargonidin <=> Pelargonidin. cis-3,4-Leucopelargonidin + 2-Oxoglutarate + Oxygen <=> Pelargonidin + Succinate + CO2 + 2 H2O (R04276, EC 1.14.20.4). Catalysed by anthocyanidin synthase: ANS (102577696), ANS (102598323).

[Proline biosynthesis, glutamate => proline (module M00015, complete in this genome)]
1. L-Glutamate <=> L-Glutamyl 5-phosphate. ATP + L-Glutamate <=> ADP + L-Glutamyl 5-phosphate (R00239, EC 2.7.2.11). Catalysed by delta-1-pyrroline-5-carboxylate synthetase: 102582423, 102594541.
2. L-Glutamyl 5-phosphate <=> L-Glutamate 5-semialdehyde. L-Glutamate 5-semialdehyde + Orthophosphate + NADP+ <=> L-Glutamyl 5-phosphate + NADPH + H+ (R03313, EC 1.2.1.41). Catalysed by delta-1-pyrroline-5-carboxylate synthetase: 102582423, 102594541.
3. L-Glutamate 5-semialdehyde <=> (S)-1-Pyrroline-5-carboxylate. L-Glutamate 5-semialdehyde <=> (S)-1-Pyrroline-5-carboxylate + H2O (R03314). Non-enzymatic.
4. (S)-1-Pyrroline-5-carboxylate <=> L-Proline. Reaction R01251 (102593772), as in step 3 of module M00972.

[Acylglycerol degradation (module M00098, complete in this genome)]
1. Triacylglycerol <=> 1,2-Diacyl-sn-glycerol. Triacylglycerol + H2O <=> 1,2-Diacyl-sn-glycerol + Fatty acid (R02250, EC 3.1.1.3). Catalysed by TAG lipase / steryl ester hydrolase / phospholipase A2 / LPA acyltransferase: 102582532, 102603740.
2. 1,2-Diacyl-sn-glycerol <=> 1-Acylglycerol. 1,2-Diacyl-sn-glycerol + H2O <=> 1-Acylglycerol + Fatty acid (R02687, EC 3.1.1.3). Catalysed by TAG lipase / steryl ester hydrolase / phospholipase A2 / LPA acyltransferase: 102582532, 102603740.
3. 1-Acylglycerol <=> Glycerol. 1-Acylglycerol + H2O <=> Glycerol + Fatty acid (R01351, EC 3.1.1.23). Catalysed by acylglycerol lipase: 102592158, 102601693, 102605828, 107061600.

[Betaine biosynthesis, choline => betaine (module M00555, complete in this genome)]
1. Choline <=> Betaine aldehyde. Choline + Oxygen + 2 Reduced ferredoxin + 2 H+ <=> Betaine aldehyde + 2 H2O + 2 Oxidized ferredoxin (R07409, EC 1.14.15.7). Catalysed by choline monooxygenase: 102597733.
2. Betaine aldehyde <=> Betaine. Betaine aldehyde + NAD+ + H2O <=> Betaine + NADH + 2 H+ (R02565, EC 1.2.1.8). Catalysed by betaine-aldehyde dehydrogenase: BADH (102581509), 102598406; aldehyde dehydrogenase family 7 member A1: 102598345. Alternatively: Betaine aldehyde + NADP+ + H2O <=> Betaine + NADPH + 2 H+ (R02566, EC 1.2.1.8). Catalysed by betaine-aldehyde dehydrogenase: BADH, 102598406; aldehyde dehydrogenase family 7 member A1: 102598345.

[Assimilatory nitrate reduction, nitrate => ammonia (module M00531, complete in this genome)]
1. Nitrate <=> Nitrite. Nitrite + NAD+ + H2O <=> Nitrate + NADH + H+ (R00794, EC 1.7.1.1, 1.7.1.2). Catalysed by nitrate reductase (NAD(P)H): NR3 (102577728). Alternatively: Nitrite + NADP+ + H2O <=> Nitrate + NADPH + H+ (R00796, EC 1.7.1.2, 1.7.1.3). Catalysed by nitrate reductase (NAD(P)H): NR3.
2. Nitrite <=> Ammonia. Ammonia + 2 H2O + 6 Oxidized ferredoxin <=> Nitrite + 6 Reduced ferredoxin + 6 H+ (R00790, EC 1.7.7.1). Catalysed by ferredoxin-nitrite reductase: NIR (102581851), 102596437.

[Pectin degradation (module M00081, complete in this genome)]
1. Pectin <=> Pectate. Pectin + n H2O <=> n Methanol + Pectate (R02362, EC 3.1.1.11). Catalysed by pectinesterase: PEST2 (102577480), PME1 (102577669), 102578401, 102582069, 102583978, 102584217, 102584513, BPE1 (102585483), 102586456, 102586493, 102586602, 102586789, 102586825, 102586939, 102587167, 102587467, 102588169, 102590504, 102590854, 102591741, 102591905, 102591941, 102592077, 102592413, 102593166, 102594536, 102594758, 102594858, 102596439, 102597806, 102598327, 102598330, 102598671, 102598909, 102599557, 102599982, 102600068, 102600515, 102603846, 102604086, 102604662, 102605006, 107057672, 107057781, 107058412, 107060911, 107061018.
2. Pectate <=> Digalacturonate. Pectate + H2O <=> Digalacturonate + Pectate (R02360, EC 3.2.1.15). Catalysed by polygalacturonase: 102578858, 102581953, 102582315, 102582654, 102582988, 102584834, 102585301, 102585640, 102587534, 102588588, 102590850, 102591025, 102591686, 102592358, 102596904, 102597224, 102598444, 102598783, 102601831, 102602941, 102604993.
3. Digalacturonate <=> D-Galacturonate. Digalacturonate + H2O <=> 2 D-Galacturonate (R07413, EC 3.2.1.67). Catalysed by galacturan 1,4-alpha-galacturonidase: 102588500, 102588756, 102592711, 102600709, 102603501, 107057734, 107059088, 107059089, 107060882, 107063101, 107063102.

[Phosphatidylethanolamine (PE) biosynthesis, ethanolamine => PE (module M00092, complete in this genome)]
1. Ethanolamine <=> Ethanolamine phosphate. ATP + Ethanolamine <=> ADP + Ethanolamine phosphate (R01468, EC 2.7.1.82). Catalysed by ethanolamine kinase: 102589881; choline/ethanolamine kinase: 102582451, 102605097.
2. Ethanolamine phosphate <=> CDP-ethanolamine. CTP + Ethanolamine phosphate <=> Diphosphate + CDP-ethanolamine (R02038, EC 2.7.7.14). Catalysed by ethanolamine-phosphate cytidylyltransferase: 102586221, 102590819, 102594626.
3. CDP-ethanolamine <=> Phosphatidylethanolamine. CDP-ethanolamine + 1,2-Diacyl-sn-glycerol <=> CMP + Phosphatidylethanolamine (R02057, EC 2.7.8.1). Catalysed by ethanolaminephosphotransferase: 102602055.

[Arginine biosynthesis, ornithine => arginine (module M00844, complete in this genome)]
1. Carbamoyl phosphate + L-Ornithine <=> L-Citrulline. Carbamoyl phosphate + L-Ornithine <=> Orthophosphate + L-Citrulline (R01398, EC 2.1.3.3). Catalysed by ornithine carbamoyltransferase: 102591304, 102598576.
2. L-Citrulline + L-Aspartate <=> N-(L-Arginino)succinate. ATP + L-Citrulline + L-Aspartate <=> AMP + Diphosphate + N-(L-Arginino)succinate (R01954, EC 6.3.4.5). Catalysed by argininosuccinate synthase: 102596102.
3. N-(L-Arginino)succinate <=> L-Arginine + Fumarate. N-(L-Arginino)succinate <=> Fumarate + L-Arginine (R01086, EC 4.3.2.1). Catalysed by argininosuccinate lyase: 102578683.

[UDP-Xyl/L-Ara biosynthesis, UDP-Glc => UDP-Xyl => UDP-L-Ala (module M00997, complete in this genome)]
1. UDP-glucose <=> UDP-glucuronate. UDP-glucose + H2O + 2 NAD+ <=> UDP-glucuronate + 2 NADH + 2 H+ (R00286, EC 1.1.1.22). Catalysed by UDPglucose 6-dehydrogenase: 102579334, 102590919, 102598804, 102604264.
2. UDP-glucuronate <=> UDP-D-xylose. UDP-glucuronate <=> UDP-D-xylose + CO2 (R01384, EC 4.1.1.35). Catalysed by UDP-glucuronate decarboxylase: 102586819, 102589759, 102592210, 102592280, 102593324, 102595776, 102596897, 102598343, 102606064; UDP-apiose/xylose synthase: UAXS (102577867), 102587281, 102597534.
3. UDP-D-xylose <=> UDP-L-arabinose. UDP-L-arabinose <=> UDP-D-xylose (R01473, EC 5.1.3.5). Catalysed by UDP-arabinose 4-epimerase: 102581884, 102582776, 102603888.

[Sulfoquinovosyldiacylglycerol (SQDG) biosynthesis, glucose-1P => SQDG (module M01048, complete in this genome)]
1. D-Glucose 1-phosphate <=> UDP-glucose. Reaction R00289 (UDPGP, 102586654, 102594654, 102596087, 102583756), as in step 1 of module M00854.
2. UDP-glucose <=> UDP-6-sulfoquinovose. UDP-glucose + Sulfite <=> UDP-6-sulfoquinovose + H2O (R05775, EC 3.13.1.1). Catalysed by UDP-sulfoquinovose synthase: 102597858.
3. UDP-6-sulfoquinovose + 1,2-Diacyl-sn-glycerol <=> Sulfoquinovosyldiacylglycerol. UDP-6-sulfoquinovose + 1,2-Diacyl-sn-glycerol <=> Sulfoquinovosyldiacylglycerol + UDP (R06867). Catalysed by sulfoquinovosyltransferase: 102582787, 102604925.

[UDP-L-Rha biosynthesis, UDP-Glc => UDP-L-Rha (module M01021, complete in this genome)]
1. UDP-glucose <=> UDP-4-dehydro-6-deoxy-D-glucose. UDP-glucose <=> UDP-4-dehydro-6-deoxy-D-glucose + H2O (R00293, EC 4.2.1.76). Catalysed by UDP-glucose 4,6-dehydratase: 102578239, 102579690, 102589223.
2. UDP-4-dehydro-6-deoxy-D-glucose <=> UDP-4-keto-rhamnose (R08704, EC 1.1.1.-, 5.1.3.-). Catalysed by 3,5-epimerase/4-reductase: 102601196.
3. UDP-4-keto-rhamnose <=> UDP-L-rhamnose. UDP-4-keto-rhamnose + NADPH + H+ <=> UDP-L-rhamnose + NADP+ (R08705, EC 1.1.1.-). Catalysed by 3,5-epimerase/4-reductase: 102601196.

[UDP-GlcA biosynthesis, myo-inositol => GlcA => UDP-GlcA (module M00994, complete in this genome)]
1. myo-Inositol <=> D-Glucuronate. myo-Inositol + Oxygen <=> D-Glucuronate + H2O (R01184, EC 1.13.99.1). Catalysed by inositol oxygenase: 102581516, 102581550, 102582224, 102590109.
2. D-Glucuronate <=> D-Glucuronate 1-phosphate. ATP + D-Glucuronate <=> ADP + D-Glucuronate 1-phosphate (R01476, EC 2.7.1.43). Catalysed by glucuronokinase: 102583118.
3. D-Glucuronate 1-phosphate <=> UDP-glucuronate. UTP + D-Glucuronate 1-phosphate <=> Diphosphate + UDP-glucuronate (R01381, EC 2.7.7.64). Catalysed by UDP-sugar pyrophosphorylase: 102596087.

[Assimilatory sulfate reduction, plants, sulfate => H2S (module M00987, complete in this genome)]
1. Sulfate <=> Adenylyl sulfate. ATP + Sulfate <=> Diphosphate + Adenylyl sulfate (R00529, EC 2.7.7.4). Catalysed by 3'-phosphoadenosine 5'-phosphosulfate synthase: Stmet3-1 (102593050), 102593381, met3-2 (102593763).
2. Adenylyl sulfate <=> Sulfite. AMP + Sulfite + Glutathione disulfide <=> Adenylyl sulfate + 2 Glutathione (R05717, EC 1.8.4.9). Catalysed by adenylyl-sulfate reductase (glutathione): 102579112, 102587128, apsr1 (102600029).
3. Sulfite <=> Hydrogen sulfide. Hydrogen sulfide + 6 Oxidized ferredoxin + 3 H2O <=> Sulfite + 6 Reduced ferredoxin + 6 H+ (R00859, EC 1.8.7.1). Catalysed by sulfite reductase (ferredoxin): 102601168.

[Cysteine biosynthesis, serine => cysteine (module M00021, complete in this genome)]
1. L-Serine <=> O-Acetyl-L-serine. L-Serine + Acetyl-CoA <=> O-Acetyl-L-serine + CoA (R00586, EC 2.3.1.30). Catalysed by serine O-acetyltransferase: 102586509, 102590258, 102595199, 102605877.
2. O-Acetyl-L-serine + Hydrogen sulfide <=> L-Cysteine. O-Acetyl-L-serine + Hydrogen sulfide <=> L-Cysteine + Acetate (R00897, EC 2.5.1.47). Catalysed by cysteine synthase: CS-B (102577558), CS-A (102577740), 102585362, 102592225, 102592568, 102601819, 102602372, 102602714, 102603277; L-3-cyanoalanine synthase/ cysteine synthase: PCAS-2 (102601315), PCAS-1 (102604154).

[Polyamine biosynthesis, arginine => ornithine => putrescine (module M00134, complete in this genome)]
1. L-Arginine <=> L-Ornithine. L-Arginine + H2O <=> L-Ornithine + Urea (R00551, EC 3.5.3.1). Catalysed by arginase: 102601598, 102601935.
2. L-Ornithine <=> Putrescine. L-Ornithine <=> Putrescine + CO2 (R00670, EC 4.1.1.17). Catalysed by ornithine decarboxylase: 102584472.

[Glutathione biosynthesis, glutamate => glutathione (module M00118, complete in this genome)]
1. L-Glutamate <=> gamma-L-Glutamyl-L-cysteine. ATP + L-Glutamate + L-Cysteine <=> ADP + Orthophosphate + gamma-L-Glutamyl-L-cysteine (R00894, EC 6.3.2.2). Catalysed by glutamate---cysteine ligase: 102600891.
2. gamma-L-Glutamyl-L-cysteine <=> Glutathione. ATP + gamma-L-Glutamyl-L-cysteine + Glycine <=> ADP + Orthophosphate + Glutathione (R00497, EC 6.3.2.3). Catalysed by glutathione synthase: 102589405.

[Plastoquinone biosynthesis, homogentisate + solanesyl-PP => plastoquinol (module M00933, complete in this genome)]
1. Homogentisate + all-trans-Nonaprenyl diphosphate <=> 2-Methyl-6-solanyl-1,4-benzoquinol. Homogentisate + all-trans-Nonaprenyl diphosphate <=> 2-Methyl-6-solanyl-1,4-benzoquinol + Diphosphate + CO2 (R08782, EC 2.5.1.117). Catalysed by homogentisate solanesyltransferase: 102594989.
2. 2-Methyl-6-solanyl-1,4-benzoquinol <=> Plastoquinol-9. S-Adenosyl-L-methionine + 2-Methyl-6-solanyl-1,4-benzoquinol <=> S-Adenosyl-L-homocysteine + Plastoquinol-9 (R10709, EC 2.1.1.295). Catalysed by MPBQ/MSBQ methyltransferase: 102592709, 102604412.

[UDP-L-Ara biosynthesis, L-Ala => UDP-L-Ala (module M00998, complete in this genome)]
1. L-Arabinose <=> beta-L-Arabinose 1-phosphate. ATP + L-Arabinose <=> ADP + beta-L-Arabinose 1-phosphate (R01754, EC 2.7.1.46). Catalysed by L-arabinokinase: 102582665, 102592998.
2. beta-L-Arabinose 1-phosphate <=> UDP-L-arabinose. UTP + beta-L-Arabinose 1-phosphate <=> Diphosphate + UDP-L-arabinose (R03077, EC 2.7.7.64). Catalysed by UDP-sugar pyrophosphorylase: 102596087.

[GDP-L-Fuc biosynthesis, GDP-Man => GDP-L-Fuc (module M01016, complete in this genome)]
1. GDP-mannose <=> GDP-4-dehydro-6-deoxy-D-mannose. GDP-mannose <=> GDP-4-dehydro-6-deoxy-D-mannose + H2O (R00888, EC 4.2.1.47). Catalysed by GDPmannose 4,6-dehydratase: 102580913, 102584886.
2. GDP-4-dehydro-6-deoxy-D-mannose <=> GDP-L-fucose. GDP-L-fucose + NADP+ <=> GDP-4-dehydro-6-deoxy-D-mannose + NADPH + H+ (R05692, EC 1.1.1.271). Catalysed by GDP-L-fucose synthase: 102597056.

[GDP-L-Fuc biosynthesis, L-Fuc => GDP-L-Fuc (module M01001, complete in this genome)]
1. L-Fucose <=> L-Fucose 1-phosphate. ATP + L-Fucose <=> ADP + L-Fucose 1-phosphate (R03161, EC 2.7.1.52). Catalysed by fucokinase / fucose-1-phosphate guanylyltransferase: 102590041.
2. L-Fucose 1-phosphate <=> GDP-L-fucose. GTP + L-Fucose 1-phosphate <=> Diphosphate + GDP-L-fucose (R01951, EC 2.7.7.30). Catalysed by fucokinase / fucose-1-phosphate guanylyltransferase: 102590041.

[Citrate cycle (TCA cycle, Krebs cycle) (module M00009, partly present)]
1. Acetyl-CoA + Oxaloacetate <=> Citrate. Reaction R00351 (102594559, 102595372, 102595659), as in step 1 of module M00010.
2. Citrate <=> Isocitrate. Reaction R01325 (102579951, Aconitase, 102589351), as in step 2 of module M00010. Then: Reaction R01900 (102579951, Aconitase, 102589351), as in step 2 of module M00010. Alternatively: Reaction R01324 (102579951, Aconitase, 102589351), as in step 2 of module M00010.
3. Isocitrate <=> 2-Oxoglutarate. Reaction R01899 (102578331, IDH, ICDH-2), as in step 3 of module M00010. Then: Reaction R00268 (102578331, IDH, ICDH-2), as in step 3 of module M00010. Alternatively: Reaction R00267 (102578331, IDH, ICDH-2), as in step 3 of module M00010. Alternatively: Reaction R00709 (102589944, 3-IPM-DH, 102602245, 102603033), as in step 3 of module M00010.
4. 2-Oxoglutarate + Enzyme N6-(lipoyl)lysine => [Dihydrolipoyllysine-residue succinyltransferase] S-succinyldihydrolipoyllysine. 2-Oxoglutarate + Thiamin diphosphate <=> 3-Carboxy-1-hydroxypropyl-ThPP + CO2 (R00621, EC 1.2.4.2). Catalysed by 2-oxoglutarate dehydrogenase E1 component: 102591883, 102603826. Then: 3-Carboxy-1-hydroxypropyl-ThPP + Enzyme N6-(lipoyl)lysine <=> [Dihydrolipoyllysine-residue succinyltransferase] S-succinyldihydrolipoyllysine + Thiamin diphosphate (R03316, EC 1.2.4.2). Catalysed by 2-oxoglutarate dehydrogenase E1 component: 102591883, 102603826. Alternatively: 2-Oxoglutarate + Enzyme N6-(lipoyl)lysine <=> [Dihydrolipoyllysine-residue succinyltransferase] S-succinyldihydrolipoyllysine + CO2 (R01700, EC 1.2.4.2). Catalysed by 2-oxoglutarate dehydrogenase E1 component: 102591883, 102603826.
5. [Dihydrolipoyllysine-residue succinyltransferase] S-succinyldihydrolipoyllysine => Succinyl-CoA + Enzyme N6-(dihydrolipoyl)lysine. Succinyl-CoA + Enzyme N6-(dihydrolipoyl)lysine <=> CoA + [Dihydrolipoyllysine-residue succinyltransferase] S-succinyldihydrolipoyllysine (R02570, EC 2.3.1.61). Catalysed by 2-oxoglutarate dehydrogenase E2 component (dihydrolipoamide succinyltransferase): 102602931, 102604382.
6. Enzyme N6-(dihydrolipoyl)lysine <=> Enzyme N6-(lipoyl)lysine. Reaction R07618 (LPD2, 102599296, 102602804, 102605442), as in step 4 of module M00036.
7. Succinyl-CoA <=> Succinate. GTP + Succinate + CoA <=> GDP + Orthophosphate + Succinyl-CoA (R00432, EC 6.2.1.4). Catalysed by succinyl-CoA synthetase alpha subunit: 102590419, 102594891; succinyl-CoA synthetase beta subunit: 102577781. Alternatively: ITP + Succinate + CoA <=> IDP + Orthophosphate + Succinyl-CoA (R00727, EC 6.2.1.4). Catalysed by succinyl-CoA synthetase alpha subunit: 102590419, 102594891; succinyl-CoA synthetase beta subunit: 102577781.
8. Succinate <=> Fumarate. Quinone + Succinate <=> Hydroquinone + Fumarate (R02164, EC 1.3.5.1). Catalysed by succinate dehydrogenase (ubiquinone) flavoprotein subunit: 102604123; succinate dehydrogenase (ubiquinone) iron-sulfur subunit: 102589264, 102597240, 102597568.
9. Fumarate <=> (S)-Malate. (S)-Malate <=> Fumarate + H2O (R01082, EC 4.2.1.2). Catalysed by fumarate hydratase, class II: fum1 (102579688).
10. (S)-Malate <=> Oxaloacetate. Reaction R00342 (102577663, 102585937, 102586271, 102586760, 102594993, 102595203, 102598930, mMDH), as in step 6 of module M00012.

[Cholesterol biosynthesis, FPP => cholesterol (module M00101, partly present)]
1. trans,trans-Farnesyl diphosphate <=> Presqualene diphosphate. 2 trans,trans-Farnesyl diphosphate <=> Diphosphate + Presqualene diphosphate (R00702, EC 2.5.1.21). Catalysed by farnesyl-diphosphate farnesyltransferase: 102580869, PSS1 (102581159), 102582345, 102582647.
2. Presqualene diphosphate <=> Squalene. Presqualene diphosphate + NADPH + H+ <=> Diphosphate + Squalene + NADP+ (R02872, EC 2.5.1.21). Catalysed by farnesyl-diphosphate farnesyltransferase: 102580869, PSS1, 102582345, 102582647.
3. Squalene <=> (S)-2,3-Epoxysqualene. Squalene + Oxygen + [Reduced NADPH---hemoprotein reductase] <=> (S)-2,3-Epoxysqualene + [Oxidized NADPH---hemoprotein reductase] + H2O (R02874, EC 1.14.14.17). Catalysed by squalene monooxygenase: 102579136, 102585235.
4. (S)-2,3-Epoxysqualene <=> Lanosterol. Reaction R03199. No gene is listed for this step.
5. Lanosterol <=> 4,4-Dimethyl-5alpha-cholesta-8,14,24-trien-3beta-ol. Lanosterol + 3 [Reduced NADPH---hemoprotein reductase] + 3 Oxygen <=> 4,4-Dimethyl-5alpha-cholesta-8,14,24-trien-3beta-ol + Formate + 3 [Oxidized NADPH---hemoprotein reductase] + 4 H2O (R05640, EC 1.14.14.154). Catalysed by sterol 14alpha-demethylase: 102601151.
6. 4,4-Dimethyl-5alpha-cholesta-8,14,24-trien-3beta-ol <=> 14-Demethyllanosterol. 14-Demethyllanosterol + NADP+ <=> 4,4-Dimethyl-5alpha-cholesta-8,14,24-trien-3beta-ol + NADPH + H+ (R05639, EC 1.3.1.70). Catalysed by Delta14-sterol reductase: 102595277.
7. 14-Demethyllanosterol <=> 4alpha-Methylzymosterol-4-carboxylate. Reaction R07509. No gene is listed for this step.
8. 4alpha-Methylzymosterol-4-carboxylate <=> 3-Keto-4-methylzymosterol. Reaction R07494. No gene is listed for this step.
9. 3-Keto-4-methylzymosterol <=> 4alpha-Methylzymosterol. Reaction R07495. No gene is listed for this step.
10. 4alpha-Methylzymosterol <=> 4alpha-Carboxy-5alpha-cholesta-8,24-dien-3beta-ol. Reaction R12403. No gene is listed for this step.
11. 4alpha-Carboxy-5alpha-cholesta-8,24-dien-3beta-ol <=> Zymosterone. Reaction R12404. No gene is listed for this step.
12. Zymosterone <=> Zymosterol. Reaction R12405. No gene is listed for this step.
13. Zymosterol <=> 5alpha-Cholest-8-en-3beta-ol. Zymosterol + NADPH + H+ <=> 5alpha-Cholest-8-en-3beta-ol + NADP+ (R07498, EC 1.3.1.72). Catalysed by Delta24-sterol reductase: StSSR2, StSSR1.
14. 5alpha-Cholest-8-en-3beta-ol <=> Lathosterol. Lathosterol <=> 5alpha-Cholest-8-en-3beta-ol (R03353, EC 5.3.3.5). Catalysed by cholestenol Delta-isomerase: SI1.
15. Lathosterol <=> 7-Dehydrocholesterol. Lathosterol + 2 Ferrocytochrome b5 + Oxygen + 2 H+ <=> 7-Dehydrocholesterol + 2 Ferricytochrome b5 + 2 H2O (R07215, EC 1.14.19.20). Catalysed by Delta7-sterol 5-desaturase: 102587419, 102594482, 102602151.
16. 7-Dehydrocholesterol <=> Cholesterol. Cholesterol + NAD+ <=> 7-Dehydrocholesterol + NADH + H+ (R01451, EC 1.3.1.21). Catalysed by 7-dehydrocholesterol reductase: 102589505, StDWF5. Alternatively: Cholesterol + NADP+ <=> 7-Dehydrocholesterol + NADPH + H+ (R01456, EC 1.3.1.21). Catalysed by 7-dehydrocholesterol reductase: 102589505, StDWF5.

[GPI-anchor biosynthesis, core oligosaccharide (module M00065, partly present)]
1. 1-Phosphatidyl-D-myo-inositol <=> (GlcNAc)1 (Ino-P)1. UDP-N-acetyl-D-glucosamine + 1-Phosphatidyl-D-myo-inositol <=> UDP + G00143 (R05916, EC 2.4.1.198). Catalysed by phosphatidylinositol N-acetylglucosaminyltransferase subunit A: 102597609; phosphatidylinositol N-acetylglucosaminyltransferase subunit H: 102590580; phosphatidylinositol N-acetylglucosaminyltransferase subunit C: 102593563, 102602237; phosphatidylinositol N-acetylglucosaminyltransferase subunit Q: 102602534; phosphatidylinositol N-acetylglucosaminyltransferase subunit P: 102581991, 102582663; dolichol phosphate-mannose biosynthesis regulatory protein: 102584062, 102586050.
2. (GlcNAc)1 (Ino-P)1 <=> (GlcN)1 (Ino-P)1. G00143 + H2O <=> G00144 + Acetate (R05917, EC 3.5.1.89). Catalysed by N-acetylglucosaminylphosphatidylinositol deacetylase: 102587610, 102587734.
3. (GlcN)1 (Ino-P)1 <=> (GlcN)1 (Ino(acyl)-P)1. G00144 + Palmitoyl-CoA <=> G00145 + CoA (R05918, EC 2.3.-.-). Catalysed by glucosaminylphosphatidylinositol acyltransferase: 102600940.
4. (GlcN)1 (Ino(acyl)-P)1 <=> (GlcN)1 (Ino(acyl)-P)1 (Man)1. Dolichyl phosphate D-mannose + G00145 <=> Dolichyl phosphate + G00146 (R05919, EC 2.4.1.-). Catalysed by GPI mannosyltransferase 1 subunit M: 102581482; GPI mannosyltransferase 1 subunit X: 102580422.
5. (GlcN)1 (Ino(acyl)-P)1 (Man)1 <=> (GlcN)1 (Ino(acyl)-P)1 (Man)2. G00146 + Dolichyl phosphate D-mannose <=> G13128 + Dolichyl phosphate (R12350, EC 2.4.1.-). Catalysed by GPI mannosyltransferase 2: 102605992.
6. (GlcN)1 (Ino(acyl)-P)1 (Man)2 <=> (GlcN)1 (Ino(acyl)-P)1 (Man)2 (EtN)1 (P)1. G13128 + Phosphatidylethanolamine <=> G00148 + 1,2-Diacyl-sn-glycerol (R12351, EC 2.7.-.-). Catalysed by GPI ethanolamine phosphate transferase 1: 102581340.
7. (GlcN)1 (Ino(acyl)-P)1 (Man)2 (EtN)1 (P)1 <=> (GlcN)1 (Ino(acyl)-P)1 (Man)3 (EtN)1 (P)1. Dolichyl phosphate D-mannose + G00148 <=> Dolichyl phosphate + G00149 (R05922, EC 2.4.1.-). Catalysed by GPI mannosyltransferase 3: 102588538.
8. (GlcN)1 (Ino(acyl)-P)1 (Man)3 (EtN)1 (P)1 <=> (GlcN)1 (Ino(acyl)-P)1 (Man)3 (EtN)2 (P)2. Phosphatidylethanolamine + G00149 <=> 1,2-Diacyl-sn-glycerol + G13044 (R08107, EC 2.7.-.-). Catalysed by GPI ethanolamine phosphate transferase 2/3 subunit F: 102585809, 102589397; GPI ethanolamine phosphate transferase 3 subunit O: 102595821.
9. (GlcN)1 (Ino(acyl)-P)1 (Man)3 (EtN)2 (P)2 <=> (GlcN)1 (Ino(acyl)-P)1 (Man)3 (EtN)3 (P)3. Phosphatidylethanolamine + G13044 <=> 1,2-Diacyl-sn-glycerol + G13152 (R12702, EC 2.7.-.-). Catalysed by GPI ethanolamine phosphate transferase 2/3 subunit F: 102585809, 102589397; ethanolamine phosphate transferase 2 subunit G: 102578451.

[Pimeloyl-ACP biosynthesis, BioC-BioH pathway, malonyl-ACP => pimeloyl-ACP (module M00572, partly present)]
1. Malonyl-[acyl-carrier protein] <=> Malonyl-[acp] methyl ester. Reaction R09543. No gene is listed for this step.
2. Malonyl-[acp] methyl ester <=> 3-Ketoglutaryl-[acp] methyl ester. Malonyl-[acp] methyl ester + Malonyl-[acyl-carrier protein] <=> 3-Ketoglutaryl-[acp] methyl ester + CO2 + Acyl-carrier protein (R10115, EC 2.3.1.179). Catalysed by 3-oxoacyl-[acyl-carrier-protein] synthase II: 102585413, 102590505, 102591472, 102602451, 102602484, 102605602, 102605843.
3. 3-Ketoglutaryl-[acp] methyl ester <=> 3-Hydroxyglutaryl-[acp] methyl ester. 3-Ketoglutaryl-[acp] methyl ester + NADPH + H+ <=> 3-Hydroxyglutaryl-[acp] methyl ester + NADP+ (R10116, EC 1.1.1.100). Catalysed by 3-oxoacyl-[acyl-carrier protein] reductase: 102578766, 102580300, 102587664, 102591367, PPS6.
4. 3-Hydroxyglutaryl-[acp] methyl ester <=> Enoylglutaryl-[acp] methyl ester. 3-Hydroxyglutaryl-[acp] methyl ester <=> Enoylglutaryl-[acp] methyl ester + H2O (R10117, EC 4.2.1.59). Catalysed by 3-hydroxyacyl-[acyl-carrier-protein] dehydratase: 102585835.
5. Enoylglutaryl-[acp] methyl ester <=> Glutaryl-[acp] methyl ester. Enoylglutaryl-[acp] methyl ester + NADPH + H+ <=> Glutaryl-[acp] methyl ester + NADP+ (R10118, EC 1.3.1.10). Catalysed by enoyl-[acyl-carrier protein] reductase I: 102593496, 102606380.
6. Glutaryl-[acp] methyl ester <=> 3-Ketopimeloyl-[acp] methyl ester. Glutaryl-[acp] methyl ester + Malonyl-[acyl-carrier protein] <=> 3-Ketopimeloyl-[acp] methyl ester + CO2 + Acyl-carrier protein (R10119, EC 2.3.1.179). Catalysed by 3-oxoacyl-[acyl-carrier-protein] synthase II: 102585413, 102590505, 102591472, 102602451, 102602484, 102605602, 102605843.
7. 3-Ketopimeloyl-[acp] methyl ester <=> 3-Hydroxypimeloyl-[acp] methyl ester. 3-Ketopimeloyl-[acp] methyl ester + NADPH + H+ <=> 3-Hydroxypimeloyl-[acp] methyl ester + NADP+ (R10120, EC 1.1.1.100). Catalysed by 3-oxoacyl-[acyl-carrier protein] reductase: 102578766, 102580300, 102587664, 102591367, PPS6.
8. 3-Hydroxypimeloyl-[acp] methyl ester <=> Enoylpimeloyl-[acp] methyl ester. 3-Hydroxypimeloyl-[acp] methyl ester <=> Enoylpimeloyl-[acp] methyl ester + H2O (R10121, EC 4.2.1.59). Catalysed by 3-hydroxyacyl-[acyl-carrier-protein] dehydratase: 102585835.
9. Enoylpimeloyl-[acp] methyl ester <=> Pimeloyl-[acyl-carrier protein] methyl ester. Enoylpimeloyl-[acp] methyl ester + NADPH + H+ <=> Pimeloyl-[acyl-carrier protein] methyl ester + NADP+ (R10122, EC 1.3.1.10). Catalysed by enoyl-[acyl-carrier protein] reductase I: 102593496, 102606380.
10. Pimeloyl-[acyl-carrier protein] methyl ester <=> Pimeloyl-[acyl-carrier protein]. Reaction R09725. No gene is listed for this step.

[Heme biosynthesis, bacteria, glutamyl-tRNA => coproporphyrin III => heme (module M00926, partly present)]
1. L-Glutamyl-tRNA(Glu) <=> (S)-4-Amino-5-oxopentanoate. Reaction R04109 (102589658, 102596523, 102601446), as in step 2 of module M00121.
2. (S)-4-Amino-5-oxopentanoate <=> 5-Aminolevulinate. Reaction R02272 (102593524), as in step 3 of module M00121.
3. 5-Aminolevulinate <=> Porphobilinogen. Reaction R00036 (102604643), as in step 4 of module M00121.
4. Porphobilinogen <=> Hydroxymethylbilane. Reaction R00084 (102580720), as in step 5 of module M00121.
5. Hydroxymethylbilane <=> Uroporphyrinogen III. Reaction R03165 (102581448, 102585870), as in step 6 of module M00121.
6. Uroporphyrinogen III <=> Coproporphyrinogen III. Reaction R03197 (102582223, 102584336), as in step 7 of module M00121.
7. Coproporphyrinogen III <=> Coproporphyrin III. Coproporphyrinogen III + 3 Oxygen <=> Coproporphyrin III + 3 Hydrogen peroxide (R04178, EC 1.3.3.15). Catalysed by protoporphyrinogen/coproporphyrinogen III oxidase: 102583969, 102587739.
8. Coproporphyrin III <=> Fe-coproporphyrin III. Fe-coproporphyrin III + 2 H+ <=> Coproporphyrin III + Fe2+ (R11329, EC 4.99.1.9). Catalysed by protoporphyrin/coproporphyrin ferrochelatase: 102598315, 102605997.
9. Fe-coproporphyrin III <=> Heme. Reaction R11522. No gene is listed for this step.

[KDO2-lipid A biosynthesis, Raetz pathway, LpxL-LpxM type (module M00060, partly present)]
1. UDP-N-acetyl-alpha-D-glucosamine <=> UDP-3-O-(3-hydroxytetradecanoyl)-N-acetylglucosamine. (3R)-3-Hydroxytetradecanoyl-[acyl-carrier protein] + UDP-N-acetyl-alpha-D-glucosamine <=> Acyl-carrier protein + UDP-3-O-(3-hydroxytetradecanoyl)-N-acetylglucosamine (R04567, EC 2.3.1.129). Catalysed by UDP-N-acetylglucosamine acyltransferase: 102586838.
2. UDP-3-O-(3-hydroxytetradecanoyl)-N-acetylglucosamine <=> UDP-3-O-(3-hydroxytetradecanoyl)-D-glucosamine. UDP-3-O-(3-hydroxytetradecanoyl)-N-acetylglucosamine + H2O <=> UDP-3-O-(3-hydroxytetradecanoyl)-D-glucosamine + Acetate (R04587, EC 3.5.1.108). Catalysed by UDP-3-O-[3-hydroxymyristoyl] N-acetylglucosamine deacetylase: 102586771.
3. UDP-3-O-(3-hydroxytetradecanoyl)-D-glucosamine <=> UDP-2,3-bis(3-hydroxytetradecanoyl)glucosamine. UDP-3-O-(3-hydroxytetradecanoyl)-D-glucosamine + (3R)-3-Hydroxytetradecanoyl-[acyl-carrier protein] <=> UDP-2,3-bis(3-hydroxytetradecanoyl)glucosamine + Acyl-carrier protein (R04550, EC 2.3.1.191). Catalysed by UDP-3-O-[3-hydroxymyristoyl] glucosamine N-acyltransferase: 102586449.
4. UDP-2,3-bis(3-hydroxytetradecanoyl)glucosamine <=> Lipid X. Reaction R04549. No gene is listed for this step.
5. UDP-2,3-bis(3-hydroxytetradecanoyl)glucosamine + Lipid X <=> Lipid A disaccharide. UDP-2,3-bis(3-hydroxytetradecanoyl)glucosamine + Lipid X <=> UDP + Lipid A disaccharide (R04606, EC 2.4.1.182). Catalysed by lipid-A-disaccharide synthase: 102585460.
6. Lipid A disaccharide <=> 2,3,2'3'-Tetrakis(3-hydroxytetradecanoyl)-D-glucosaminyl-1,6-beta-D-glucosamine 1,4'-bisphosphate. ATP + Lipid A disaccharide <=> ADP + 2,3,2'3'-Tetrakis(3-hydroxytetradecanoyl)-D-glucosaminyl-1,6-beta-D-glucosamine 1,4'-bisphosphate (R04657, EC 2.7.1.130). Catalysed by tetraacyldisaccharide 4'-kinase: 102598143.
7. 2,3,2'3'-Tetrakis(3-hydroxytetradecanoyl)-D-glucosaminyl-1,6-beta-D-glucosamine 1,4'-bisphosphate <=> 3-Deoxy-D-manno-octulosonyl-lipid IV(A). 2,3,2'3'-Tetrakis(3-hydroxytetradecanoyl)-D-glucosaminyl-1,6-beta-D-glucosamine 1,4'-bisphosphate + CMP-3-deoxy-D-manno-octulosonate <=> 3-Deoxy-D-manno-octulosonyl-lipid IV(A) + CMP (R04658, EC 2.4.99.12). Catalysed by 3-deoxy-D-manno-octulosonic-acid transferase: 102593521.
8. 3-Deoxy-D-manno-octulosonyl-lipid IV(A) <=> KDO2-lipid IVA. 3-Deoxy-D-manno-octulosonyl-lipid IV(A) + CMP-3-deoxy-D-manno-octulosonate <=> KDO2-lipid IVA + CMP (R05074, EC 2.4.99.13). Catalysed by 3-deoxy-D-manno-octulosonic-acid transferase: 102593521.
9. KDO2-lipid IVA <=> Lauroyl-KDO2-lipid IV(A). Reaction R05146. No gene is listed for this step.
10. Lauroyl-KDO2-lipid IV(A) <=> KDO2-lipid A. Reaction R05075. No gene is listed for this step.

[Siroheme biosynthesis, glutamyl-tRNA => siroheme (module M00846, partly present)]
1. L-Glutamyl-tRNA(Glu) <=> (S)-4-Amino-5-oxopentanoate. Reaction R04109 (102589658, 102596523, 102601446), as in step 2 of module M00121.
2. (S)-4-Amino-5-oxopentanoate <=> 5-Aminolevulinate. Reaction R02272 (102593524), as in step 3 of module M00121.
3. 5-Aminolevulinate <=> Porphobilinogen. Reaction R00036 (102604643), as in step 4 of module M00121.
4. Porphobilinogen <=> Hydroxymethylbilane. Reaction R00084 (102580720), as in step 5 of module M00121.
